Fatty acid biosynthesis in Gardnerella vaginalis
Subsystem of 2702.338 (emmamglass/bacterialvaginosis_interactions), a genome-scale metabolic model of Gardnerella vaginalis. It holds 34 reactions and 6 genes.
The model file names no subsystems; reactions are grouped by the subsystem or pathway that their identifiers have in BiGG, VMH, KEGG or MetaCyc, so a group may be only a fragment of its pathway.
The model names genes by KEGG entries, such as gva:HMPREF0424_1197. These are probably homologs, not this organism's own genes.

- D-3-Hydroxydodecanoyl-[acp] + NADP <-> 3-oxododecanoyl-acp + NADPH in the cytosol. 3-Oxo-Dodecanoyl-[Acyl-Carrier Protein] Reductase (EC 1.1.1.100, 2.3.1.85, 2.3.1.86), encoded by gva:HMPREF0424_1197.
- Decanoyl-ACP + Malonyl-acyl-carrierprotein- <-> CO2 + 3-oxododecanoyl-acp + ACP in the cytosol. 3-oxo-dodecanoyl-[acyl-carrier protein] synthase (EC 2.3.1.179, 2.3.1.180, 2.3.1.41), encoded by gva:HMPREF0424_1197.
- Myristoyl-ACP + Malonyl-acyl-carrierprotein- <-> 3-oxohexadecanoyl-acp + ACP + CO2 in the cytosol. 3-oxoacyl-[acyl-carrier-protein] synthase (EC 2.3.1.179, 2.3.1.180, 2.3.1.41), encoded by gva:HMPREF0424_1197.
- R-3-hydroxypalmitoyl-acyl-carrierprotein- + NADP + 2 H+ <-> NADPH + 3-oxohexadecanoyl-acp in the cytosol. (3R)-3-Hydroxypalmitoyl-[acyl-carrier-protein]:NADP+ oxidoreductase (EC 1.1.1.100, 2.3.1.85, 2.3.1.86), encoded by gva:HMPREF0424_1197.
- Acetyl-ACP + Malonyl-acyl-carrierprotein- <-> Acetoacetyl-ACP + CO2 + ACP in the cytosol. Acetoacetyl-[Acyl-Carrier Protein] Synthase (EC 2.3.1.179, 2.3.1.180, 2.3.1.41), encoded by gva:HMPREF0424_1197.
- (R)-3-Hydroxybutanoyl-[acyl-carrier protein] + NADP <-> NADPH + Acetoacetyl-ACP in the cytosol. (3R)-3-Hydroxybutanoyl-[acyl-carrier protein]:NADP+ oxidoreductase (EC 1.1.1.100, 2.3.1.85, 2.3.1.86), encoded by gva:HMPREF0424_1197.
- hexadecanoyl-acp + H+ + Malonyl-acyl-carrierprotein- <-> 3-Oxostearoyl-[acp] + CO2 + ACP in the cytosol. 3-Oxoacyl-[Acyl-Carrier-Protein] Synthase Homolog (EC 2.3.1.-, 2.3.1.179, 2.3.1.41), encoded by gva:HMPREF0424_1197.
- Dodecanoyl-ACP + Malonyl-acyl-carrierprotein- <-> CO2 + 3-oxotetradecanoyl-acp + ACP in the cytosol. Beta-Ketoacyl-Acp Synthetase (EC 2.3.1.179, 2.3.1.180, 2.3.1.41), encoded by gva:HMPREF0424_1197.
- HMA + NADP <-> 3-oxotetradecanoyl-acp + NADPH in the cytosol. 3-Oxo-Meristoyl-[Acyl-Carrier Protein] Reductase (EC 1.1.1.100, 2.3.1.85, 2.3.1.86), encoded by gva:HMPREF0424_1197.
- Malonyl-CoA + H+ + ACP <-> CoA + Malonyl-acyl-carrierprotein- in the cytosol. FabD (EC 2.3.1.39, 2.3.1.85, 2.3.1.86), encoded by gva:HMPREF0424_1197.
- Octanoyl-ACP + Malonyl-acyl-carrierprotein- <-> 3-oxodecanoyl-acp + CO2 + ACP in the cytosol. 3-oxo-decanoyl-[acyl-carrier protein] synthase (EC 2.3.1.179, 2.3.1.180, 2.3.1.41), encoded by gva:HMPREF0424_1197.
- (R)-3-Hydroxydecanoyl-[acyl-carrier protein] + NADP <-> NADPH + H+ + 3-oxodecanoyl-acp in the cytosol. (3R)-3-Hydroxydecanoyl-[acyl-carrier-protein]:NADP+ oxidoreductase (EC 1.1.1.100, 2.3.1.85, 2.3.1.86), encoded by gva:HMPREF0424_1197.
- Acetyl-CoA + ACP <-> CoA + Acetyl-ACP in the cytosol. 3-oxoacyl-[acyl-carrier-protein] synthase III, beta-ketoacyl-ACP synthase III / 3-ketoacyl-acyl carrier protein synthase III (KAS III) (EC 2.3.1.179, 2.3.1.180, 2.3.1.38), encoded by gva:HMPREF0424_1197.
- Butyryl-ACP + Malonyl-acyl-carrierprotein- <-> 3-Oxohexanoyl-[acp] + CO2 + ACP in the cytosol. 3-oxo-hexanoyl-[acyl-carrier protein] synthase (EC 2.3.1.179, 2.3.1.180, 2.3.1.41), encoded by gva:HMPREF0424_1197.
- NADP + D-3-Hydroxyhexanoyl-[acp] <-> NADPH + 3-Oxohexanoyl-[acp] in the cytosol. 3-Hydroxyhexanoyl-[Acyl-Carrier Protein] Reductase (EC 1.1.1.100, 2.3.1.85, 2.3.1.86), encoded by gva:HMPREF0424_1197.
- H+ + Hexanoyl-ACP + Malonyl-acyl-carrierprotein- <-> CO2 + 3-oxooctanoyl-acp + ACP in the cytosol. 3-oxo-octanoyl-[acyl-carrier protein] synthase (EC 2.3.1.179, 2.3.1.180, 2.3.1.41), encoded by gva:HMPREF0424_1197.
- (R)-3-Hydroxyoctanoyl-[acyl-carrier protein] + NADP <-> 3-oxooctanoyl-acp + NADPH + H+ in the cytosol. (3R)-3-Hydroxyoctanoyl-[acyl-carrier-protein]:NADP+ oxidoreductase (EC 1.1.1.100, 2.3.1.85, 2.3.1.86), encoded by gva:HMPREF0424_1197.
- CoA + H+ + hexadecanoyl-acp <-> Palmitoyl-CoA + ACP in the cytosol. [Acyl-Carrier-Protein] Acetyltransferase, no gene assigned.
- Dodecanoyl-ACP + NAD <-> (2E)-Dodecenoyl-[acp] + NADH + 2 H+ in the cytosol. Trans Dodec-2-Enoyl-[Acp] Reductase (EC 1.3.1.9, 2.3.1.86), encoded by gva:HMPREF0424_1197 or sgy:Sgly_3035.
- D-3-Hydroxydodecanoyl-[acp] <-> H2O + (2E)-Dodecenoyl-[acp] in the cytosol. Fatty-Acid Synthase (EC 2.3.1.85, 2.3.1.86, 4.2.1.58), encoded by gva:HMPREF0424_1197.
- Decanoyl-ACP + NAD <-> (2E)-Decenoyl-[acp] + NADH + 2 H+ in the cytosol. 2enoyl-acp reductase (c10:0) (EC 1.3.1.9, 2.3.1.86), encoded by gva:HMPREF0424_1197 or sgy:Sgly_3035.
- (R)-3-Hydroxydecanoyl-[acyl-carrier protein] <-> H2O + H+ + (2E)-Decenoyl-[acp] in the cytosol. Fatty-Acid Synthase (EC 2.3.1.85, 2.3.1.86, 4.2.1.58), encoded by gva:HMPREF0424_1197.
- (R)-3-Hydroxyoctanoyl-[acyl-carrier protein] <-> (2E)-Octenoyl-[acp] + H2O in the cytosol. Fatty-Acid Synthase (EC 2.3.1.85, 2.3.1.86, 4.2.1.58), encoded by gva:HMPREF0424_1197.
- Octanoyl-ACP + NAD <-> NADH + H+ + (2E)-Octenoyl-[acp] in the cytosol. Trans Oct-2-Enoyl-[Acp] Reductase (EC 1.3.1.9, 2.3.1.86), encoded by gva:HMPREF0424_1197 or sgy:Sgly_3035.
- HMA <-> (2E)-Tetradecenoyl-[acp] + H2O in the cytosol. Fatty-Acid Synthase (EC 2.3.1.85, 2.3.1.86, 4.2.1.59), encoded by gva:HMPREF0424_1197.
- NAD + Myristoyl-ACP <-> NADH + 2 H+ + (2E)-Tetradecenoyl-[acp] in the cytosol. C-acyltransferase(decarboxylating, oxoacyl- and enoyl-reducing) (EC 1.3.1.9, 2.3.1.86), encoded by gva:HMPREF0424_1197 or sgy:Sgly_3035.
- NAD + hexadecanoyl-acp <-> (2E)-Hexadecenoyl-[acp] + NADH + H+ in the cytosol. 2enoyl-acp reductase (c16:0) (EC 1.3.1.9, 2.3.1.86), encoded by gva:HMPREF0424_1197 or sgy:Sgly_3035.
- 2 H+ + R-3-hydroxypalmitoyl-acyl-carrierprotein- <-> H2O + (2E)-Hexadecenoyl-[acp] in the cytosol. Fatty-Acid Synthase (EC 2.3.1.85, 2.3.1.86, 4.2.1.61), encoded by gva:HMPREF0424_1197.
- Hexanoyl-ACP + NAD <-> (2E)-Hexenoyl-[acp] + NADH + H+ in the cytosol. Trans Hex-2-Enoyl-[Acp]-Reductase (EC 1.3.1.9, 2.3.1.86), encoded by gva:HMPREF0424_1197 or sgy:Sgly_3035.
- D-3-Hydroxyhexanoyl-[acp] <-> H2O + (2E)-Hexenoyl-[acp] in the cytosol. Fatty-Acid Synthase (EC 2.3.1.85, 2.3.1.86, 4.2.1.58), encoded by gva:HMPREF0424_1197.
- Butyryl-ACP + NAD <-> But-2-enoyl-[acyl-carrier protein] + NADH + 2 H+ in the cytosol. 2enoyl-acp reductase (c4:0) (EC 1.3.1.9, 2.3.1.86), encoded by gva:HMPREF0424_1197 or sgy:Sgly_3035.
- (R)-3-Hydroxybutanoyl-[acyl-carrier protein] <-> H2O + But-2-enoyl-[acyl-carrier protein] in the cytosol. Crotonoyl-[Acyl-Carrier-Protein] Hydratase (EC 4.2.1.58), encoded by gva:HMPREF0424_1197.
- ATP + Acetyl-CoA + H2CO3 -> ADP + Phosphate + H+ + Malonyl-CoA in the cytosol. ACCOACr (EC 6.4.1.2), encoded by gva:HMPREF0424_1199.
- Palmitate + ATP + CoA -> Palmitoyl-CoA + PPi + AMP + H+ in the cytosol. Acyl-Coenzyme A Ligase (EC 6.2.1.3), encoded by gva:HMPREF0424_0949 or gva:HMPREF0424_0812 or gva:HMPREF0424_0860.

Genes: gva:HMPREF0424_1197, sgy:Sgly_3035, gva:HMPREF0424_1199, gva:HMPREF0424_0949, gva:HMPREF0424_0812, gva:HMPREF0424_0860